Cysteine Metabolism in an organism or community that the file does not name
Subsystem of GCF_902652195.1 (pascalaldo/bigg_models_data), a genome-scale metabolic model of an organism or community that the file does not name. It holds 6 reactions and 20 genes.
The model file names no subsystems; reactions are grouped by the subsystem or pathway that their identifiers have in BiGG, VMH, KEGG or MetaCyc, so a group may be only a fragment of its pathway.

1. Alanyl aminopeptidase (cys-gly), EC 3.4.11.1, 3.4.11.2, 3.4.11.23, 3.4.13.-, 3.4.13.18
   Cys Gly + H2O → L-Cysteine + Glycine  (cytosol)
   Genes: CLOINNGCF_902652195_12480 or CLOINNGCF_902652195_19570 or CLOINNGCF_902652195_19705 or (CLOINNGCF_902652195_00895 and CLOINNGCF_902652195_16685)

2. Cysteine Desulfhydrase, EC 4.4.1.1, 4.4.1.28, 4.4.1.8
   L-Cysteine + H2O → Hydrogen sulfide + Ammonium + Pyruvate  (cytosol)
   Genes: CLOINNGCF_902652195_01315 or CLOINNGCF_902652195_15780 or CLOINNGCF_902652195_19190 or CLOINNGCF_902652195_19565

3. Cysteine synthase, EC 2.5.1.47, 2.5.1.65
   O-Acetyl-L-serine + Hydrogen sulfide → Acetate + L-Cysteine + H+  (cytosol)
   Genes: CLOINNGCF_902652195_02215 or CLOINNGCF_902652195_06120 or CLOINNGCF_902652195_06305

4. Cysteine desulfurase
   L-Cysteine ⇌ L-Alanine + Sulfur  (cytosol)
   Genes: CLOINNGCF_902652195_12480

5. Phosphoadenylyl-sulfate reductase (thioredoxin), EC 1.8.4.8
   3'-Phosphoadenylyl sulfate + Reduced thioredoxin → 2 H+ + Adenosine 3',5'-bisphosphate + Sulfite + Oxidized thioredoxin  (cytosol)
   Genes: CLOINNGCF_902652195_00575 or CLOINNGCF_902652195_03475 or CLOINNGCF_902652195_07550 or CLOINNGCF_902652195_12210 or CLOINNGCF_902652195_17425

6. Serine O-acetyltransferase, EC 2.3.1.30
   Acetyl-CoA + L-Serine ⇌ O-Acetyl-L-serine + Coenzyme A  (cytosol)
   Genes: CLOINNGCF_902652195_06300 or CLOINNGCF_902652195_15825 or CLOINNGCF_902652195_20530

Genes: CLOINNGCF_902652195_12480, CLOINNGCF_902652195_19570, CLOINNGCF_902652195_19705, CLOINNGCF_902652195_00895, CLOINNGCF_902652195_16685, CLOINNGCF_902652195_01315, CLOINNGCF_902652195_15780, CLOINNGCF_902652195_19190, CLOINNGCF_902652195_19565, CLOINNGCF_902652195_02215, CLOINNGCF_902652195_06120, CLOINNGCF_902652195_06305, CLOINNGCF_902652195_00575, CLOINNGCF_902652195_03475, CLOINNGCF_902652195_07550, CLOINNGCF_902652195_12210, CLOINNGCF_902652195_17425, CLOINNGCF_902652195_06300, CLOINNGCF_902652195_15825, CLOINNGCF_902652195_20530